Sphingolipid metabolism in Escherichia coli 8 0586
Subsystem of AGORA2 Escherichia coli 8 0586, a genome-scale metabolic model of Escherichia coli 8 0586, version 2.01. It holds 13 reactions and 8 genes.

reaction | equation | compartment | EC | gene rule | PMID
AGAGGCERH: N-Acetyl-D-galactosaminyl-(N-acetylneuraminyl)-D-galactosyl-D-glucosylceramide Hydrolase | N-Acetyl-D-galactosaminyl-1,4-beta-N-acetylneuraminyl-2,3-alpha-D- galactosyl-1,4-beta-D-glucosylceramide + H2O <=> N-acetylneuraminate + GA2 | cytosol | - | WP_000871478.1 | -
DGALGCH: (N-Acetylneuraminyl)-D-galactosyl-D-glucosylceramide hydrolase | beta-D-Galactosyl-1,4-beta-D-glucosylceramide + N-acetylneuraminate <=> alpha-N-acetylneuraminosyl-(2->3)-beta-D-galactosyl-(1->4)-beta-D-glucosylceramide(1-) + H2O | cytosol | - | WP_000871478.1 | -
BGBGCGH: beta-D-Galactosyl-1,4-beta-D-glucosylceramide galactohydrolase | beta-D-Galactosyl-1,4-beta-D-glucosylceramide + H2O <=> D-Galactose + D-glucosyl-N-acylsphingosine | cytosol | - | BD70_RS03465 or WP_000177948.1 | -
BGSLGCGH: beta-D-Galactosyl-1,4-beta-D-glucosylceramide galactohydrolase | beta-D-Galactosyl-1,4-beta-D-glucosylceramide + H2O <=> beta D-Galactose + D-glucosyl-N-acylsphingosine | cytosol | - | WP_000177948.1 or BD70_RS03465 | -
HMR_0767: Phosphatidate Phosphatase | ceramide 1-phosphate(2-) + H2O => N-acylsphingosine + phosphate | cytosol | 3.1.3.4 | WP_001302045.1 | -
SMS: Sphingomyelin Synthase (Homo Sapiens) | N-acylsphingosine + Phosphatidylcholine => diglyceride + sphingomyelin betaine | cytosol | - | WP_000461646.1 | -
HMR_0795: Sphingomyelin Phosphodiesterase | H2O + sphingomyelin betaine => choline phosphate(1-) + N-acylsphingosine + H+ | cytosol | 3.1.4.12 | BD70_RS28825 | -
r0789: S-Adenosyl-L-Methionine:Phosphodimethylethanolamine N-Methyltransferase | Phosphodimethylethanolamine + S-Adenosyl-L-methionine <=> S-Adenosyl-L-homocysteine + choline phosphate(1-) | cytosol | 2.1.1.103 | WP_000138981.1 | -
r0788: S-Adenosyl-L-Methionine:Methylethanolamine Phosphate N-Methyltransferase | N-methylethanolaminium phosphate(1-) + S-Adenosyl-L-methionine <=> Phosphodimethylethanolamine + S-Adenosyl-L-homocysteine + 2 H+ | cytosol | 2.1.1.103 | WP_000138981.1 | -
HMR_0775: Phosphatidate Phosphatase | H2O + sphingosine 1-phosphate(1-) => phosphate + sphingosine(1+) | cytosol | 3.1.3.4 | WP_001302045.1 | -
NEU21: Sialidase, Cytosol (Neu2) | N-acetylneuraminosyl-D-galactosyl-N-acetyl-D-galactosaminyl-(N-acetylneuraminosyl)-D-galactosyl-D-glucosylceramide dianion + H2O => N-acetylneuraminate + ganglioside GM1 | cytosol | - | WP_000871478.1 | -
SERPT: Serine C-Palmitoyltransferase | H+ + Palmitoyl-CoA (n-C16:0CoA) + L-serine => (2S)-1-hydroxy-3-oxooctadecan-2-aminium + CO2 + CoA | cytosol | 2.3.1.50 | WP_000184851.1 | -
r0787: 3-Sn-Phosphatidate Phosphohydrolase Sphingolipid Metabolism | H2O + (2S,3R)-2-azaniumyl-3-hydroxyoctadecyl phosphate => phosphate + sphinganine(1+) | cytosol | 3.1.3.4 | WP_001302045.1 | -